Pathway: Aminoacyl-tRNA biosynthesis - Clostridium botulinum B Eklund 17B (NRP)
KEGG pathway cbk00970
Organism: Clostridium botulinum B Eklund 17B (NRP) (Prokaryotes > Bacteria > Clostridia > Clostridium)
The steps and any description are KEGG's general ones. This genome's genes are matched to them by orthology.
Class: Genetic Information Processing > Translation

Reactions:
  L-Tyrosine => L-Tyrosyl-tRNA(Tyr). ATP + L-Tyrosine + tRNA(Tyr) <=> AMP + Diphosphate + L-Tyrosyl-tRNA(Tyr) (R02918, EC 6.1.1.1). Catalysed by tyrosyl-tRNA synthetase: tyrS (CLL_A3166), tyrS (CLL_A1702).
  L-Alanine => L-Alanyl-tRNA. ATP + L-Alanine + tRNA(Ala) <=> AMP + Diphosphate + L-Alanyl-tRNA (R03038, EC 6.1.1.7). Catalysed by alanyl-tRNA synthetase: alaS (CLL_A1174), CLL_A1751.
  L-Arginine => L-Arginyl-tRNA(Arg). ATP + L-Arginine + tRNA(Arg) <=> AMP + Diphosphate + L-Arginyl-tRNA(Arg) (R03646, EC 6.1.1.19). Catalysed by arginyl-tRNA synthetase: argS (CLL_A2562).
  L-Aspartate => L-Aspartyl-tRNA(Asn). ATP + L-Aspartate + tRNA(Asn) <=> AMP + Diphosphate + L-Aspartyl-tRNA(Asn) (R03647, EC 6.1.1.23). Catalysed by nondiscriminating aspartyl-tRNA synthetase: aspS (CLL_A2506).
  L-Asparagine => L-Asparaginyl-tRNA(Asn). ATP + L-Asparagine + tRNA(Asn) <=> AMP + Diphosphate + L-Asparaginyl-tRNA(Asn) (R03648, EC 6.1.1.22). Catalysed by asparaginyl-tRNA synthetase: asnS (CLL_A0142).
  L-Asparaginyl-tRNA(Asn) => L-Aspartyl-tRNA(Asn). L-Asparaginyl-tRNA(Asn) + L-Glutamate + Orthophosphate + ADP <=> L-Aspartyl-tRNA(Asn) + L-Glutamine + ATP + H2O (R04212, EC 6.3.5.6). Catalysed by aspartyl-tRNA(Asn)/glutamyl-tRNA(Gln) amidotransferase subunit A: CLL_A0411; aspartyl-tRNA(Asn)/glutamyl-tRNA(Gln) amidotransferase subunit B: gatB (CLL_A0412); aspartyl-tRNA(Asn)/glutamyl-tRNA(Gln) amidotransferase subunit C: gatC (CLL_A0410).
  L-Cysteine => L-Cysteinyl-tRNA(Cys). ATP + L-Cysteine + tRNA(Cys) <=> AMP + Diphosphate + L-Cysteinyl-tRNA(Cys) (R03650, EC 6.1.1.16). Catalysed by cysteinyl-tRNA synthetase: cysS (CLL_A0218).
  L-Glutamate => L-Glutamyl-tRNA(Gln). ATP + L-Glutamate + tRNA(Gln) <=> AMP + Diphosphate + L-Glutamyl-tRNA(Gln) (R03651, EC 6.1.1.24). Catalysed by nondiscriminating glutamyl-tRNA synthetase: gltX (CLL_A2555).
  Glutaminyl-tRNA => L-Glutamyl-tRNA(Gln). Glutaminyl-tRNA + L-Glutamate + Orthophosphate + ADP <=> L-Glutamyl-tRNA(Gln) + L-Glutamine + ATP + H2O (R03905, EC 6.3.5.7). Catalysed by aspartyl-tRNA(Asn)/glutamyl-tRNA(Gln) amidotransferase subunit A: CLL_A0411; aspartyl-tRNA(Asn)/glutamyl-tRNA(Gln) amidotransferase subunit B: gatB; aspartyl-tRNA(Asn)/glutamyl-tRNA(Gln) amidotransferase subunit C: gatC.
  Glycine => Glycyl-tRNA(Gly). ATP + Glycine + tRNA(Gly) <=> AMP + Diphosphate + Glycyl-tRNA(Gly) (R03654, EC 6.1.1.14). Catalysed by glycyl-tRNA synthetase: glyS (CLL_A0182).
  L-Histidine => L-Histidyl-tRNA(His). ATP + L-Histidine + tRNA(His) <=> AMP + Diphosphate + L-Histidyl-tRNA(His) (R03655, EC 6.1.1.21). Catalysed by histidyl-tRNA synthetase: hisS (CLL_A1035).
  L-Isoleucine => L-Isoleucyl-tRNA(Ile). ATP + L-Isoleucine + tRNA(Ile) <=> AMP + Diphosphate + L-Isoleucyl-tRNA(Ile) (R03656, EC 6.1.1.5). Catalysed by isoleucyl-tRNA synthetase: ileS (CLL_A0093).
  L-Leucine => L-Leucyl-tRNA. ATP + L-Leucine + tRNA(Leu) <=> AMP + Diphosphate + L-Leucyl-tRNA (R03657, EC 6.1.1.4). Catalysed by leucyl-tRNA synthetase: leuS (CLL_A3149).
  L-Lysine => L-Lysyl-tRNA. ATP + L-Lysine + tRNA(Lys) <=> AMP + Diphosphate + L-Lysyl-tRNA (R03658, EC 6.1.1.6). Catalysed by lysyl-tRNA synthetase, class II: lysS (CLL_A0178).
  L-Methionine => L-Methionyl-tRNA. ATP + L-Methionine + tRNA(Met) <=> AMP + Diphosphate + L-Methionyl-tRNA (R03659, EC 6.1.1.10). Catalysed by methionyl-tRNA synthetase: metG (CLL_A0112).
  L-Methionyl-tRNA + 10-Formyltetrahydrofolate <=> Tetrahydrofolate + N-Formylmethionyl-tRNA (R03940, EC 2.1.2.9). Catalysed by methionyl-tRNA formyltransferase: fmt (CLL_A1216).
  L-Phenylalanine => L-Phenylalanyl-tRNA(Phe). ATP + L-Phenylalanine + tRNA(Phe) <=> AMP + Diphosphate + L-Phenylalanyl-tRNA(Phe) (R03660, EC 6.1.1.20). Catalysed by phenylalanyl-tRNA synthetase alpha chain: pheS (CLL_A2473); phenylalanyl-tRNA synthetase beta chain: pheT (CLL_A2472).
  L-Proline => L-Prolyl-tRNA(Pro). ATP + L-Proline + tRNA(Pro) <=> AMP + Diphosphate + L-Prolyl-tRNA(Pro) (R03661, EC 6.1.1.15). Catalysed by prolyl-tRNA synthetase: proS (CLL_A0217).
  L-Serine => L-Seryl-tRNA(Ser). ATP + L-Serine + tRNA(Ser) <=> AMP + Diphosphate + L-Seryl-tRNA(Ser) (R03662, EC 6.1.1.11). Catalysed by seryl-tRNA synthetase: serS (CLL_A0018).
  L-Threonine => L-Threonyl-tRNA(Thr). ATP + L-Threonine + tRNA(Thr) <=> AMP + Diphosphate + L-Threonyl-tRNA(Thr) (R03663, EC 6.1.1.3). Catalysed by threonyl-tRNA synthetase: thrS (CLL_A0348).
  L-Tryptophan => L-Tryptophanyl-tRNA(Trp). ATP + L-Tryptophan + tRNA(Trp) <=> AMP + Diphosphate + L-Tryptophanyl-tRNA(Trp) (R03664, EC 6.1.1.2). Catalysed by tryptophanyl-tRNA synthetase: trpS (CLL_A3171).
  L-Valine => L-Valyl-tRNA(Val). ATP + L-Valine + tRNA(Val) <=> AMP + Diphosphate + L-Valyl-tRNA(Val) (R03665, EC 6.1.1.9). Catalysed by valyl-tRNA synthetase: valS (CLL_A2505).
  L-Aspartate => L-Aspartyl-tRNA(Asp). tRNA(Asp) + L-Aspartate + ATP <=> L-Aspartyl-tRNA(Asp) + Diphosphate + AMP (R05577, EC 6.1.1.12, 6.1.1.23). Catalysed by aspartyl-tRNA synthetase: aspS (CLL_A1036); nondiscriminating aspartyl-tRNA synthetase: aspS.
  L-Glutamate => L-Glutamyl-tRNA(Glu). tRNA(Glu) + L-Glutamate + ATP <=> L-Glutamyl-tRNA(Glu) + Diphosphate + AMP (R05578, EC 6.1.1.17, 6.1.1.24). Catalysed by glutamyl-tRNA synthetase: gltX.
  L-Serine => L-Seryl-tRNA(Sec). ATP + L-Serine + tRNA(Sec) <=> AMP + Diphosphate + L-Seryl-tRNA(Sec) (R08218, EC 6.1.1.11). Catalysed by seryl-tRNA synthetase: serS.

Other genes on the map:
  CLL_A0013: tRNA-Ala [K14218]
  CLL_A3406: tRNA-Ala [K14218]
  CLL_A0187: tRNA-Ala [K14218]
  CLL_A0422: tRNA-Arg [K14219]
  CLL_A2596: tRNA-Arg [K14219]
  CLL_A2051: tRNA-Arg [K14219]
  CLL_A2049: tRNA-Arg [K14219]
  CLL_A0436: tRNA-Arg [K14219]
  CLL_A0030: tRNA-Arg [K14219]
  CLL_A3466: tRNA-Arg [K14219]
  CLL_A0179: tRNA-Asn [K14220]
  CLL_A0181: tRNA-Asn [K14220]
  CLL_A0180: tRNA-Asn [K14220]
  CLL_A0442: tRNA-Asn [K14220]
  CLL_A3565: tRNA-Asp [K14221]
  CLL_A3569: tRNA-Asp [K14221]
  CLL_A3561: tRNA-Asp [K14221]
  CLL_A0193: tRNA-Cys [K14222]
  CLL_A1767: tRNA-Cys [K14222]
  CLL_A0424: tRNA-Gln [K14223]
  CLL_A0431: tRNA-Gln [K14223]
  CLL_A3563: tRNA-Glu [K14224]
  CLL_A3567: tRNA-Glu [K14224]
  CLL_A3571: tRNA-Glu [K14224]
  CLL_A2943: tRNA-Glu [K14224]
  CLL_A0421: tRNA-Gly [K14225]
  CLL_A0428: tRNA-Gly [K14225]
  CLL_A0427: tRNA-Gly [K14225]
  CLL_A0434: tRNA-Gly [K14225]
  CLL_A0435: tRNA-Gly [K14225]
  CLL_A0423: tRNA-His [K14226]
  CLL_A0430: tRNA-His [K14226]
  CLL_A0188: tRNA-Ile [K14227]
  CLL_A0439: tRNA-Ile [K14227]
  CLL_A0162: tRNA-Leu [K14228]
  CLL_A0168: tRNA-Leu [K14228]
  CLL_A0165: tRNA-Leu [K14228]
  CLL_A0426: tRNA-Leu [K14228]
  CLL_A0433: tRNA-Leu [K14228]
  CLL_A2795: tRNA-Leu [K14228]
  CLL_A3512: tRNA-Lys [K14229]
  CLL_A0429: tRNA-Lys [K14229]
  CLL_A0425: tRNA-Lys [K14229]
  CLL_A2050: tRNA-Lys [K14229]
  CLL_A3507: tRNA-Lys [K14229]
  CLL_A0432: tRNA-Lys [K14229]
  CLL_A2048: tRNA-Lys [K14229]
  CLL_A0012: tRNA-Met [K14230]
  CLL_A3407: tRNA-Met [K14230]
  CLL_A0164: tRNA-Met [K14230]
  CLL_A0167: tRNA-Met [K14230]
  CLL_A0163: tRNA-Met [K14230]
  CLL_A0166: tRNA-Met [K14230]
  CLL_A1082: tRNA-Met [K14230]
  CLL_A0192: tRNA-Phe [K14231]
  CLL_A3382: tRNA-Phe [K14231]
  CLL_A0420: tRNA-Pro [K14232]
  CLL_A0019: tRNA-Ser [K14233]
  CLL_A0021: tRNA-Ser [K14233]
  CLL_A0020: tRNA-Ser [K14233]
  CLL_A0022: tRNA-Ser [K14233]
  CLL_A3451: tRNA-Ser [K14233]
  CLL_A0223: tRNA-Thr [K14234]
  CLL_A0510: tRNA-Thr [K14234]
  CLL_A0513: tRNA-Thr [K14234]
  CLL_A3568: tRNA-Thr [K14234]
  CLL_A3564: tRNA-Thr [K14234]
  CLL_A0534: tRNA-Trp [K14235]
  CLL_A0542: tRNA-Trp [K14235]
  CLL_A0508: tRNA-Tyr [K14236]
  CLL_A0514: tRNA-Tyr [K14236]
  CLL_A0511: tRNA-Tyr [K14236]
  CLL_A0509: tRNA-Val [K14237]
  CLL_A3570: tRNA-Val [K14237]
  CLL_A3562: tRNA-Val [K14237]
  CLL_A3566: tRNA-Val [K14237]
  CLL_A0512: tRNA-Val [K14237]
